One subsystem of Lachnobacterium_bovis_NK4B19_[LacbovNK4B19_FD]-draft (thh32/MiMiC2), a genome-scale metabolic model of Lachnobacterium bovis NK4B19: 3 reactions and 2 genes.

1. O-acetyl-L-homoserine:methanethiol 3-amino-3-carboxypropyltransferase, EC 2.5.1.49
   MTTL + O-Acetyl-L-homoserine ⇌ H+ + Acetate + L-Methionine  (cytosol)
   Genes: scaffold00012_44194_43052 or scaffold00040_4256_5524

2. O-acetyl-L-homoserine:hydrogen sulfide S-(3-amino-3-carboxypropyl)transferase, EC 2.5.1.49
   O-Acetyl-L-homoserine + H2S → Acetate + Homocysteine  (cytosol)
   Genes: scaffold00012_44194_43052 or scaffold00040_4256_5524

3. O3-acetyl-L-serine:thiosulfate 2-amino-2-carboxyethyltransferase (reducing, L-cysteine-forming), EC 2.5.1.49
   O-Acetyl-L-serine + H2S2O3 + trdrd → H+ + Acetate + L-Cysteine + Sulfite + trdox  (cytosol)
   Genes: scaffold00012_44194_43052 or scaffold00040_4256_5524

Genes: scaffold00012_44194_43052, scaffold00040_4256_5524

Subsystem: L-homocysteine biosynthesis